A KEGG organism pathway
Organism: Streptomyces bingchenggensis (Prokaryotes > Bacteria > Actinomycetota > Streptomyces) (part 3 of 3)
Projected from a reference pathway through KEGG orthologs, so not all of it need apply to this organism.

Further reactions
ATP + Glycerol <=> ADP + sn-Glycerol 3-phosphate (R00847, EC 2.7.1.30). Catalysed by glycerol kinase: SBI_08465, glpK (SBI_09108).
Links sn-Glycerol 3-phosphate and Glycerol. sn-Glycerol 3-phosphate + H2O <=> Glycerol + Orthophosphate (R00841, EC 3.1.3.21). Catalysed by glycerol-1-phosphatase: SBI_08216.
Links D-Glyceraldehyde and D-Glycerate. D-Glyceraldehyde + NAD+ + H2O <=> D-Glycerate + NADH + H+ (R01752, EC 1.2.1.3). Catalysed by aldehyde dehydrogenase (NAD+): SBI_04639, SBI_05901, SBI_07593, SBI_08648.
CDP-diacylglycerol <=> Phosphatidylserine. CDP-diacylglycerol + L-Serine <=> CMP + Phosphatidylserine (R01800, EC 2.7.8.8). Catalysed by CDP-diacylglycerol---serine O-phosphatidyltransferase: SBI_02841.
Phosphatidylserine <=> Phosphatidylethanolamine. Phosphatidylserine <=> Phosphatidylethanolamine + CO2 (R02055, EC 4.1.1.65). Catalysed by phosphatidylserine decarboxylase: SBI_02840.
Phosphatidate <=> CDP-diacylglycerol. CTP + Phosphatidate <=> Diphosphate + CDP-diacylglycerol (R01799, EC 2.7.7.41). Catalysed by phosphatidate cytidylyltransferase: cdsA (SBI_03447).
Phosphatidate <=> 1-Acyl-sn-glycerol 3-phosphate. Phosphatidate + CoA <=> 1-Acyl-sn-glycerol 3-phosphate + Acyl-CoA (R02241, EC 2.3.1.51). Catalysed by 1-acyl-sn-glycerol-3-phosphate acyltransferase: plsC2 (SBI_02462), plsC4 (SBI_07840), plsC5 (SBI_08247).
Phosphatidylcholine <=> 1,2-Diacyl-sn-glycerol. Phosphatidylcholine + H2O <=> 1,2-Diacyl-sn-glycerol + Choline phosphate (R01312, EC 3.1.4.3). Catalysed by phospholipase C: SBI_08798.
1,2-Diacyl-sn-glycerol <=> Phosphatidate. ATP + 1,2-Diacyl-sn-glycerol <=> ADP + Phosphatidate (R02240, EC 2.7.1.107). Catalysed by diacylglycerol kinase (ATP): SBI_08495.
Links Triacylglycerol and 1,2-Diacyl-sn-glycerol. Triacylglycerol + CoA <=> 1,2-Diacyl-sn-glycerol + Acyl-CoA (R02251, EC 2.3.1.20). Catalysed by wax synthase / diacylglycerol O-acyltransferase: SBI_10013.
Phosphatidylethanolamine <=> 1,2-Diacyl-sn-glycerol. Phosphatidylethanolamine + H2O <=> 1,2-Diacyl-sn-glycerol + Ethanolamine phosphate (R02052, EC 3.1.4.3). Catalysed by phospholipase C: SBI_08798.
ADP <=> ATP. ATP + NDP <=> ADP + Nucleoside triphosphate (R00331, EC 2.7.4.6). Catalysed by nucleoside-diphosphate kinase: ndk (SBI_07115).
L-Ornithine <=> L-Glutamate 5-semialdehyde. L-Ornithine + 2-Oxoglutarate <=> L-Glutamate 5-semialdehyde + L-Glutamate (R00667, EC 2.6.1.13). Catalysed by ornithine--oxo-acid transaminase: SBI_02581, SBI_04733.
L-Glutamate 5-semialdehyde <=> L-Glutamyl 5-phosphate. L-Glutamate 5-semialdehyde + Orthophosphate + NADP+ <=> L-Glutamyl 5-phosphate + NADPH + H+ (R03313, EC 1.2.1.41). Catalysed by glutamate-5-semialdehyde dehydrogenase: proA (SBI_07131).
N-Acetyl-L-glutamate 5-semialdehyde <=> N-Acetyl-L-glutamate 5-phosphate. N-Acetyl-L-glutamate 5-semialdehyde + Orthophosphate + NADP+ <=> N-Acetyl-L-glutamate 5-phosphate + NADPH + H+ (R03443, EC 1.2.1.38). Catalysed by N-acetyl-gamma-glutamyl-phosphate reductase: argC (SBI_02490).
L-Ornithine <=> Putrescine. L-Ornithine <=> Putrescine + CO2 (R00670, EC 4.1.1.17). Catalysed by ornithine decarboxylase: SBI_00774.
N-Methylputrescine <=> 1-Methylpyrrolinium. N-Methylputrescine + Oxygen + H+ <=> 1-Methylpyrrolinium + Hydrogen peroxide + Ammonia (R04027, EC 1.4.3.21). Catalysed by primary-amine oxidase: tynA, SBI_03047.
S-Adenosylmethioninamine + Putrescine <=> Spermidine. S-Adenosylmethioninamine + Putrescine <=> 5'-Methylthioadenosine + Spermidine (R01920, EC 2.5.1.16). Catalysed by spermidine synthase: speE (SBI_05671).
sn-Glycerol 3-phosphate <=> Glycerone phosphate. sn-Glycerol 3-phosphate + NAD+ <=> Glycerone phosphate + NADH + H+ (R00842, EC 1.1.1.94). Catalysed by glycerol-3-phosphate dehydrogenase (NAD(P)+): gpsA (SBI_03504).
sn-Glycerol 3-phosphate <=> Glycerone phosphate. sn-Glycerol 3-phosphate + NADP+ <=> Glycerone phosphate + NADPH + H+ (R00844, EC 1.1.1.94). Catalysed by glycerol-3-phosphate dehydrogenase (NAD(P)+): gpsA.
sn-Glycerol 3-phosphate <=> Glycerone phosphate. sn-Glycerol 3-phosphate + FAD <=> Glycerone phosphate + FADH2 (R00848, EC 1.1.5.3). Catalysed by glycerol-3-phosphate dehydrogenase: SBI_06276, SBI_08464.
D-Ribulose 5-phosphate <=> D-Xylulose 5-phosphate (R01529, EC 5.1.3.1). Catalysed by ribulose-phosphate 3-epimerase: SBI_02347.
2-Polyprenyl-6-methoxy-1,4-benzoquinone <=> 2-Polyprenyl-3-methyl-6-methoxy-1,4-benzoquinone. 2-Polyprenyl-6-methoxy-1,4-benzoquinone + S-Adenosyl-L-methionine <=> 2-Polyprenyl-3-methyl-6-methoxy-1,4-benzoquinone + S-Adenosyl-L-homocysteine (R08774). Catalysed by demethylmenaquinone methyltransferase / 2-methoxy-6-polyprenyl-1,4-benzoquinol methylase: ubiE.
D-Fructose 6-phosphate <=> D-Fructose 1,6-bisphosphate. ATP + D-Fructose 6-phosphate <=> ADP + D-Fructose 1,6-bisphosphate (R00756, EC 2.7.1.11). Catalysed by ATP-dependent phosphofructokinase / diphosphate-dependent phosphofructokinase: pfkA1 (SBI_03731), pfkA2 (SBI_05228), pfkA3 (SBI_07843), pfkA4 (SBI_08890).
D-Fructose 1,6-bisphosphate <=> Glycerone phosphate + D-Glyceraldehyde 3-phosphate (R01068, EC 4.1.2.13). Catalysed by fructose-bisphosphate aldolase, class II: SBI_00963, fbaA (SBI_05675).
D-Glyceraldehyde 3-phosphate <=> Glycerone phosphate (R01015, EC 5.3.1.1). Catalysed by triosephosphate isomerase (TIM): SBI_04328, tpiA (SBI_08031).
D-Glyceraldehyde 3-phosphate <=> 3-Phospho-D-glyceroyl phosphate. D-Glyceraldehyde 3-phosphate + Orthophosphate + NAD+ <=> 3-Phospho-D-glyceroyl phosphate + NADH + H+ (R01061, EC 1.2.1.12). Catalysed by glyceraldehyde 3-phosphate dehydrogenase (phosphorylating): gap1 (SBI_00042), gap2 (SBI_00942), gap3 (SBI_08029), gap4 (SBI_09132).
D-Glyceraldehyde 3-phosphate + D-Fructose 6-phosphate <=> D-Erythrose 4-phosphate + D-Xylulose 5-phosphate. D-Fructose 6-phosphate + D-Glyceraldehyde 3-phosphate <=> D-Erythrose 4-phosphate + D-Xylulose 5-phosphate (R01067, EC 2.2.1.1). Catalysed by transketolase: SBI_00350, SBI_01725, SBI_01751, SBI_08040.
D-Glyceraldehyde 3-phosphate + Sedoheptulose 7-phosphate <=> D-Xylulose 5-phosphate + D-Ribose 5-phosphate. Sedoheptulose 7-phosphate + D-Glyceraldehyde 3-phosphate <=> D-Ribose 5-phosphate + D-Xylulose 5-phosphate (R01641, EC 2.2.1.1). Catalysed by transketolase: SBI_00350, SBI_01725, SBI_01751, SBI_08040.
D-Ribose 5-phosphate <=> 5-Phospho-alpha-D-ribose 1-diphosphate. ATP + D-Ribose 5-phosphate <=> AMP + 5-Phospho-alpha-D-ribose 1-diphosphate (R01049, EC 2.7.6.1). Catalysed by ribose-phosphate pyrophosphokinase: prsA (SBI_04347).
D-Ribose 5-phosphate <=> D-Ribulose 5-phosphate (R01056, EC 5.3.1.6). Catalysed by ribose 5-phosphate isomerase B: SBI_04329, SBI_07094.
D-Glyceraldehyde 3-phosphate + Sedoheptulose 7-phosphate <=> D-Erythrose 4-phosphate + D-Fructose 6-phosphate. Sedoheptulose 7-phosphate + D-Glyceraldehyde 3-phosphate <=> D-Erythrose 4-phosphate + D-Fructose 6-phosphate (R08575, EC 2.2.1.2). Catalysed by transaldolase: tal1 (SBI_00871), SBI_08039.
D-Fructose 6-phosphate <=> D-Fructose 1,6-bisphosphate. D-Fructose 1,6-bisphosphate + H2O <=> D-Fructose 6-phosphate + Orthophosphate (R00762, EC 3.1.3.11). Catalysed by fructose-1,6-bisphosphatase II: glpX (SBI_04163).
D-Fructose 6-phosphate <=> D-Fructose 1,6-bisphosphate. Diphosphate + D-Fructose 6-phosphate <=> Orthophosphate + D-Fructose 1,6-bisphosphate (R00764, EC 2.7.1.90). Catalysed by ATP-dependent phosphofructokinase / diphosphate-dependent phosphofructokinase: pfkA1, pfkA2, pfkA3, pfkA4.
NDP-2-amino-4-oxo-2,6-dideoxy-D-galactose <=> NDP-2-amino-2,6-dideoxy-D-galactose (R11433). Catalysed by NDP-hexose 4-ketoreductase: SBI_04053, SBI_06868, SBI_06870, nanG4 (SBI_08411).
L-2-Aminoadipate <=> 2-Oxoadipate. L-2-Aminoadipate + 2-Oxoglutarate <=> 2-Oxoadipate + L-Glutamate (R01939, EC 2.6.1.39). Catalysed by 2-aminoadipate transaminase: SBI_06343.
2-Oxoadipate <=> Glutaryl-CoA. 2-Oxoadipate + CoA + NAD+ <=> Glutaryl-CoA + CO2 + NADH + H+ (R01933, EC 1.2.1.-). Catalysed by dihydrolipoyl dehydrogenase: lpdA1, lpdA2, lpdA3.
Glutaryl-CoA <=> Crotonoyl-CoA. Glutaryl-CoA + Electron-transferring flavoprotein <=> Crotonoyl-CoA + Reduced electron-transferring flavoprotein + CO2 (R02488, EC 1.3.8.6). Catalysed by glutaryl-CoA dehydrogenase: fadE31 (SBI_08260).
Deacetylcephalosporin C <=> Cephalosporin C. Cephalosporin C + H2O <=> Deacetylcephalosporin C + Acetate (R03062, EC 3.1.1.41). Catalysed by cephalosporin-C deacetylase: SBI_01683, SBI_02162, SBI_09795, SBI_09965.
Cephalosporin C <=> (7R)-7-(5-Carboxy-5-oxopentanoyl)aminocephalosporinate. Cephalosporin C + H2O + Oxygen <=> (7R)-7-(5-Carboxy-5-oxopentanoyl)aminocephalosporinate + Ammonia + Hydrogen peroxide (R07400, EC 1.4.3.3). Catalysed by D-amino-acid oxidase: SBI_02634.
1-Deoxy-11-oxopentalenate <=> Neopentalenolactone D. 1-Deoxy-11-oxopentalenate + NADPH + H+ + Oxygen <=> Neopentalenolactone D + NADP+ + H2O (R10155, EC 1.14.13.171). Catalysed by pentalenolactone D synthase: SBI_09676.
Indole <=> L-Tryptophan. L-Serine + Indole <=> L-Tryptophan + H2O (R00674, EC 4.2.1.20). Catalysed by tryptophan synthase alpha chain: trpA; tryptophan synthase beta chain: trpB.
L-Arginine <=> Urea + L-Ornithine. L-Arginine + H2O <=> L-Ornithine + Urea (R00551, EC 3.5.3.1). Catalysed by arginase: SBI_05957.
Urea <=> Urea-1-carboxylate. ATP + Urea + HCO3- <=> ADP + Orthophosphate + Urea-1-carboxylate (R00774, EC 6.3.4.6). Catalysed by urea/guanidine carboxylase: uahA (SBI_01438).
Urea-1-carboxylate <=> CO2. Urea-1-carboxylate + H2O <=> 2 CO2 + 2 Ammonia (R00005, EC 3.5.1.54). Catalysed by allophanate hydrolase: SBI_01437.
L-Arginine <=> L-Citrulline. L-Arginine + H2O <=> L-Citrulline + Ammonia (R00552, EC 3.5.3.6). Catalysed by arginine deiminase: arcA (SBI_03212).
Propanoyl-CoA <=> (S)-Methylmalonyl-CoA. ATP + Propanoyl-CoA + HCO3- <=> ADP + Orthophosphate + (S)-Methylmalonyl-CoA (R01859, EC 6.4.1.3). Catalysed by acetyl-CoA/propionyl-CoA/long-chain acyl-CoA carboxylase, biotin carboxylase, biotin carboxyl carrier protein: SBI_04611, SBI_06761; propionyl-CoA/long-chain acyl-CoA carboxylase carboxyl transferase subunit: SBI_04601; acyl-CoA carboxylase epsilon subunit: SBI_04602.
Prephenate <=> 3-(4-Hydroxyphenyl)pyruvate. Prephenate + NAD+ <=> 3-(4-Hydroxyphenyl)pyruvate + CO2 + NADH + H+ (R01728, EC 1.3.1.12). Catalysed by prephenate dehydrogenase: tyrA (SBI_08245).
Isocitrate <=> Oxalosuccinate. Isocitrate + NADP+ <=> Oxalosuccinate + NADPH + H+ (R01899, EC 1.1.1.42). Catalysed by isocitrate dehydrogenase: SBI_02491.
Oxalosuccinate <=> 2-Oxoglutarate. Oxalosuccinate <=> 2-Oxoglutarate + CO2 (R00268, EC 1.1.1.42). Catalysed by isocitrate dehydrogenase: SBI_02491.
(S)-Malate <=> Fumarate. (S)-Malate <=> Fumarate + H2O (R01082, EC 4.2.1.2). Catalysed by fumarate hydratase, class I: SBI_04166; fumarate hydratase, class II: fumC (SBI_00372), fumC (SBI_04170).
alpha-D-Glucose 6-phosphate <=> beta-D-Glucose 6-phosphate (R02739, EC 5.3.1.9). Catalysed by glucose-6-phosphate isomerase: pgi (SBI_00351), pgi (SBI_00874), pgi (SBI_08035).
beta-D-Glucose 6-phosphate <=> D-Glucono-1,5-lactone 6-phosphate. beta-D-Glucose 6-phosphate + NADP+ <=> D-Glucono-1,5-lactone 6-phosphate + NADPH + H+ (R02736, EC 1.1.1.363, 1.1.1.49). Catalysed by glucose-6-phosphate 1-dehydrogenase: SBI_00353, zwf1 (SBI_00872), SBI_08038.
D-Glucono-1,5-lactone 6-phosphate <=> 6-Phospho-D-gluconate. D-Glucono-1,5-lactone 6-phosphate + H2O <=> 6-Phospho-D-gluconate (R02035, EC 3.1.1.31). Catalysed by 6-phosphogluconolactonase: SBI_08036; 6-phosphogluconolactonase: SBI_00848, SBI_01318.
6-Phospho-D-gluconate <=> D-Ribulose 5-phosphate. 6-Phospho-D-gluconate + NADP+ <=> D-Ribulose 5-phosphate + CO2 + NADPH + H+ (R01528, EC 1.1.1.44). Catalysed by 6-phosphogluconate dehydrogenase: gnd1 (SBI_00352), gnd1 (SBI_00875), gnd2 (SBI_00905), gnd3 (SBI_01932), gnd4 (SBI_05385).
6-Phospho-D-gluconate <=> D-Ribulose 5-phosphate. 6-Phospho-D-gluconate + NAD+ <=> D-Ribulose 5-phosphate + CO2 + NADH + H+ (R10221, EC 1.1.1.343). Catalysed by 6-phosphogluconate dehydrogenase: gnd1, gnd2, gnd3, gnd4.
beta-D-Glucose 6-phosphate <=> D-Glucono-1,5-lactone 6-phosphate. beta-D-Glucose 6-phosphate + NAD+ <=> D-Glucono-1,5-lactone 6-phosphate + NADH + H+ (R10907, EC 1.1.1.363). Catalysed by glucose-6-phosphate 1-dehydrogenase: SBI_00353, zwf1, SBI_08038.
alpha-D-Glucose 6-phosphate <=> beta-D-Fructose 6-phosphate (R02740, EC 5.3.1.9). Catalysed by glucose-6-phosphate isomerase: pgi.
alpha-D-Glucose 6-phosphate <=> D-Fructose 6-phosphate (R13199, EC 5.3.1.9). Catalysed by glucose-6-phosphate isomerase: pgi.
D-Glucose 6-phosphate <=> D-Glucose. ATP + D-Glucose <=> ADP + D-Glucose 6-phosphate (R00299, EC 2.7.1.2). Catalysed by glucokinase: SBI_02021, SBI_02907, SBI_04955, SBI_07836, SBI_09537.
D-Glucono-1,5-lactone <=> D-Gluconic acid. D-Glucono-1,5-lactone + H2O <=> D-Gluconic acid (R01519, EC 3.1.1.17). Catalysed by gluconolactonase: SBI_08977.
D-Gluconic acid <=> 6-Phospho-D-gluconate. ATP + D-Gluconic acid <=> ADP + 6-Phospho-D-gluconate (R01737, EC 2.7.1.12). Catalysed by gluconokinase: SBI_04684.
D-Glucose 6-phosphate <=> D-Fructose 6-phosphate (R00771, EC 5.3.1.9). Catalysed by glucose-6-phosphate isomerase: pgi.
D-Glucose 6-phosphate <=> 1D-myo-Inositol 3-phosphate (R07324, EC 5.5.1.4). Catalysed by myo-inositol-1-phosphate synthase: SBI_02998, SBI_05364.
1D-myo-Inositol 3-phosphate <=> myo-Inositol. 1D-myo-Inositol 3-phosphate + H2O <=> myo-Inositol + Orthophosphate (R01187, EC 3.1.3.25). Catalysed by myo-inositol-1(or 4)-monophosphatase: suhB (SBI_03270), SBI_05756.
myo-Inositol <=> 2,4,6/3,5-Pentahydroxycyclohexanone. myo-Inositol + NAD+ <=> 2,4,6/3,5-Pentahydroxycyclohexanone + NADH + H+ (R01183, EC 1.1.1.18). Catalysed by myo-inositol 2-dehydrogenase / D-chiro-inositol 1-dehydrogenase: SBI_00800, SBI_00803, SBI_07015, SBI_09209.
1-Amino-1-deoxy-scyllo-inositol 4-phosphate <=> 1-Guanidino-1-deoxy-scyllo-inositol 4-phosphate. L-Arginine + 1-Amino-1-deoxy-scyllo-inositol 4-phosphate <=> L-Ornithine + 1-Guanidino-1-deoxy-scyllo-inositol 4-phosphate (R03477, EC 2.1.4.2). Catalysed by scyllo-inosamine-4-phosphate amidinotransferase 1: SBI_00621.
Starch <=> D-Glucose 1-phosphate. Starch + Orthophosphate <=> Amylose + D-Glucose 1-phosphate (R02111, EC 2.4.1.1). Catalysed by 4-alpha-glucanotransferase: SBI_07082.
Starch <=> Maltose + Dextrin. Starch <=> Dextrin + Maltose (R02112, EC 3.2.1.1). Catalysed by alpha-amylase: amyA2 (SBI_07736); maltose alpha-D-glucosyltransferase / alpha-amylase: treS (SBI_03686).
Maltodextrin <=> Maltose. Maltodextrin + H2O <=> Maltose (R11262, EC 3.2.1.1). Catalysed by alpha-amylase: amyA2; maltose alpha-D-glucosyltransferase / alpha-amylase: treS.
alpha,alpha-Trehalose <=> D-Glucose. alpha,alpha-Trehalose + Orthophosphate <=> D-Glucose + beta-D-Glucose 1-phosphate (R02727, EC 2.4.1.64). Catalysed by alpha,alpha-trehalose phosphorylase: SBI_01655.
O-Succinyl-L-homoserine <=> Succinate + L-Cystathionine. O-Succinyl-L-homoserine + L-Cysteine <=> L-Cystathionine + Succinate (R03260, EC 2.5.1.48). Catalysed by cystathionine gamma-synthase: SBI_04277.
Succinate <=> Succinyl-CoA. ATP + Succinate + CoA <=> ADP + Orthophosphate + Succinyl-CoA (R00405, EC 6.2.1.5). Catalysed by succinyl-CoA synthetase alpha subunit: SBI_02712, sucD (SBI_04759); succinyl-CoA synthetase beta subunit: sucC (SBI_02713), sucC (SBI_04760).
Succinate <=> Fumarate. Quinone + Succinate <=> Hydroquinone + Fumarate (R02164, EC 1.3.5.1). Catalysed by succinate dehydrogenase flavoprotein subunit: SBI_00329, sdhA (SBI_04139), sdhA (SBI_04710), sdhA (SBI_07039); succinate dehydrogenase iron-sulfur subunit: SBI_04140, sdhB (SBI_04711), sdhB (SBI_07038); succinate dehydrogenase cytochrome b subunit: SBI_04708, SBI_07040; succinate dehydrogenase membrane anchor subunit: SBI_04709.
L-Threonine <=> Glycine. L-Threonine <=> Glycine + Acetaldehyde (R00751, EC 4.1.2.48). Catalysed by threonine aldolase: SBI_00191, SBI_02031.
L-Threonine <=> 2-Oxobutanoate. L-Threonine <=> 2-Oxobutanoate + Ammonia (R00996, EC 4.3.1.19). Catalysed by threonine dehydratase: SBI_00883, SBI_04273.
dTDP-4-oxo-2-deoxy-alpha-D-pentos-2-ene <=> dTDP-4-oxo-2-deoxy-beta-L-xylose. dTDP-4-oxo-2-deoxy-alpha-D-pentos-2-ene + NADPH + H+ <=> dTDP-4-oxo-2-deoxy-beta-L-xylose + NADP+ (R11474, EC 1.1.1.-). Catalysed by NDP-hexose C3-ketoreductase / dTDP-4-oxo-2-deoxy-alpha-D-pentos-2-ene 2,3-reductase: SBI_00412.
Penicillin <=> 6-Aminopenicillanate. Penicillin + H2O <=> Carboxylate + 6-Aminopenicillanate (R02170, EC 3.5.1.11). Catalysed by penicillin G amidase: pacB (SBI_06484).
Penicillin <=> Penicilloic acid. Penicillin + H2O <=> Penicilloic acid (R06363, EC 3.5.2.6). Catalysed by beta-lactamase class A: SBI_06234, SBI_06236.
Fe-coproporphyrin III <=> Coproporphyrin III. Fe-coproporphyrin III + 2 H+ <=> Coproporphyrin III + Fe2+ (R11329, EC 4.99.1.9). Catalysed by protoporphyrin/coproporphyrin ferrochelatase: hemH.
Aminofructose 6-phosphate <=> Iminoerythrose 4-phosphate. Aminofructose 6-phosphate + D-Ribose 5-phosphate <=> Iminoerythrose 4-phosphate + Sedoheptulose 7-phosphate (R06590, EC 2.2.1.1). Catalysed by transketolase: SBI_00350, SBI_01725, SBI_01751, SBI_08040.
Cadaverine <=> 5-Aminopentanal. Cadaverine + H2O + Oxygen <=> 5-Aminopentanal + Ammonia + Hydrogen peroxide (R06740, EC 1.4.3.21). Catalysed by primary-amine oxidase: tynA, SBI_03047.
AMP <=> ADP. ATP + AMP <=> 2 ADP (R00127, EC 2.7.4.3). Catalysed by adenylate kinase: adk (SBI_06210).
IMP <=> 1-(5'-Phosphoribosyl)-5-formamido-4-imidazolecarboxamide. IMP + H2O <=> 1-(5'-Phosphoribosyl)-5-formamido-4-imidazolecarboxamide (R01127, EC 3.5.4.10). Catalysed by phosphoribosylaminoimidazolecarboxamide formyltransferase / IMP cyclohydrolase: purH (SBI_04755).
IMP <=> Xanthosine 5'-phosphate. IMP + NAD+ + H2O <=> Xanthosine 5'-phosphate + NADH + H+ (R01130, EC 1.1.1.205). Catalysed by IMP dehydrogenase: SBI_06270, SBI_06271.
Xanthosine 5'-phosphate <=> Xanthine. Xanthosine 5'-phosphate + Diphosphate <=> Xanthine + 5-Phospho-alpha-D-ribose 1-diphosphate (R02142, EC 2.4.2.8). Catalysed by hypoxanthine phosphoribosyltransferase: hprT (SBI_05920).
Xanthosine 5'-phosphate <=> Xanthosine. Xanthosine 5'-phosphate + H2O <=> Xanthosine + Orthophosphate (R02719, EC 3.1.3.5). Catalysed by 5'-nucleotidase: SBI_05019; 5'-nucleotidase: SBI_06712.
Xanthosine <=> Xanthine. Xanthosine + Orthophosphate <=> Xanthine + alpha-D-Ribose 1-phosphate (R02297, EC 2.4.2.1). Catalysed by purine-nucleoside phosphorylase: SBI_04618.
L-Asparagine <=> L-Aspartate. L-Asparagine + H2O <=> L-Aspartate + Ammonia (R00485, EC 3.5.1.1). Catalysed by L-asparaginase: SBI_08908.
Sulfate <=> Adenylyl sulfate. ATP + Sulfate <=> Diphosphate + Adenylyl sulfate (R00529, EC 2.7.7.4). Catalysed by sulfate adenylyltransferase subunit 1: SBI_03015; sulfate adenylyltransferase subunit 2: SBI_03014.
L-Asparagine <=> L-Aspartate. ATP + L-Aspartate + L-Glutamine + H2O <=> AMP + Diphosphate + L-Asparagine + L-Glutamate (R00578, EC 6.3.5.4). Catalysed by asparagine synthase (glutamine-hydrolysing): SBI_01594, SBI_02669, SBI_02673, SBI_05526, SBI_09547.
N-Acetylornithine <=> L-Ornithine. N-Acetylornithine + H2O <=> Acetate + L-Ornithine (R00669, EC 3.5.1.16). Catalysed by acetylornithine deacetylase: SBI_00253.
Ethanol <=> Acetaldehyde. Ethanol + NADP+ <=> Acetaldehyde + NADPH + H+ (R00746, EC 1.1.1.2). Catalysed by alcohol dehydrogenase (NADP+): SBI_01348, SBI_06667, SBI_08604, SBI_09345.
Ethanol <=> Acetaldehyde. Ethanol + NAD+ <=> Acetaldehyde + NADH + H+ (R00754, EC 1.1.1.1). Catalysed by S-(hydroxymethyl)glutathione dehydrogenase / alcohol dehydrogenase: SBI_07618; alcohol dehydrogenase, propanol-preferring: SBI_07046, SBI_09850.
5-Phosphoribosylamine <=> 5-Phospho-alpha-D-ribose 1-diphosphate. 5-Phosphoribosylamine + Diphosphate + L-Glutamate <=> L-Glutamine + 5-Phospho-alpha-D-ribose 1-diphosphate + H2O (R01072, EC 2.4.2.14). Catalysed by amidophosphoribosyltransferase: SBI_05729.
L-Leucine <=> 4-Methyl-2-oxopentanoate. L-Leucine + 2-Oxoglutarate <=> 4-Methyl-2-oxopentanoate + L-Glutamate (R01090, EC 2.6.1.42). Catalysed by branched-chain amino acid aminotransferase: SBI_02425, SBI_03530.
Butanoyl-CoA <=> Crotonoyl-CoA. Butanoyl-CoA + FAD <=> FADH2 + Crotonoyl-CoA (R01175, EC 1.3.8.7). Catalysed by acyl-CoA dehydrogenase: fadE14 (SBI_03203), fadE32 (SBI_08383), fadE33 (SBI_08652), fadE36 (SBI_08661), fadE39 (SBI_09842), fadE42 (SBI_09854).
alpha-D-Glucose <=> beta-D-Glucose (R01602, EC 5.1.3.3). Catalysed by aldose 1-epimerase: SBI_05673, SBI_07430.
beta-D-Glucose <=> beta-D-Glucose 6-phosphate. ATP + beta-D-Glucose <=> ADP + beta-D-Glucose 6-phosphate (R01600, EC 2.7.1.2). Catalysed by glucokinase: SBI_02021, SBI_02907, SBI_04955, SBI_07836, SBI_09537.
beta-D-Glucose <=> beta-D-Glucose 6-phosphate. Polyphosphate + beta-D-Glucose <=> Polyphosphate + beta-D-Glucose 6-phosphate (R02187, EC 2.7.1.63). Catalysed by polyphosphate glucokinase: ppgK (SBI_04157).
Apo-[acyl-carrier protein] <=> Acyl-carrier protein. CoA + Apo-[acyl-carrier protein] <=> Adenosine 3',5'-bisphosphate + Acyl-carrier protein (R01625, EC 2.7.8.7). Catalysed by holo-[acyl-carrier protein] synthase: acpS (SBI_02604), acpS (SBI_06232).
alpha-D-Glucose <=> alpha-D-Glucose 6-phosphate. ATP + alpha-D-Glucose <=> ADP + alpha-D-Glucose 6-phosphate (R01786, EC 2.7.1.2). Catalysed by glucokinase: SBI_02021, SBI_02907, SBI_04955, SBI_07836, SBI_09537.
(S)-3-Hydroxybutanoyl-CoA <=> Acetoacetyl-CoA. (S)-3-Hydroxybutanoyl-CoA + NAD+ <=> Acetoacetyl-CoA + NADH + H+ (R01975, EC 1.1.1.35). Catalysed by 3-hydroxyacyl-CoA dehydrogenase / enoyl-CoA hydratase / 3-hydroxybutyryl-CoA epimerase: SBI_02642.
alpha-D-Glucose <=> alpha-D-Glucose 6-phosphate. Polyphosphate + alpha-D-Glucose <=> Polyphosphate + alpha-D-Glucose 6-phosphate (R02189, EC 2.7.1.63). Catalysed by polyphosphate glucokinase: ppgK.
Streptomycin 6-phosphate <=> Streptomycin. Streptomycin 6-phosphate + H2O <=> Streptomycin + Orthophosphate (R02228, EC 3.1.3.39). Catalysed by streptomycin-6-phosphatase: SBI_00130.
N-Acetylornithine <=> N-Acetyl-L-glutamate 5-semialdehyde. N-Acetylornithine + 2-Oxoglutarate <=> N-Acetyl-L-glutamate 5-semialdehyde + L-Glutamate (R02283, EC 2.6.1.11). Catalysed by acetylornithine/N-succinyldiaminopimelate aminotransferase: argD (SBI_02487).
Prunasin <=> Mandelonitrile. Prunasin + H2O <=> Mandelonitrile + D-Glucose (R02558, EC 3.2.1.21). Catalysed by beta-glucosidase: SBI_00278, SBI_03425, SBI_07447, SBI_08860, SBI_09785, SBI_09920, SBI_09979; beta-glucosidase: bga3, bga12, bga15.
Long-chain alcohol <=> Wax ester. Long-chain acyl-CoA + Long-chain alcohol <=> CoA + Wax ester (R13459, EC 2.3.1.75). Catalysed by wax synthase / diacylglycerol O-acyltransferase: SBI_10013.
(R,R)-Butane-2,3-diol <=> (R)-Acetoin. (R,R)-Butane-2,3-diol + NAD+ <=> (R)-Acetoin + NADH + H+ (R02946, EC 1.1.1.4). Catalysed by (R,R)-butanediol dehydrogenase / meso-butanediol dehydrogenase / diacetyl reductase: SBI_09931.
Prunasin <=> Amygdalin. Prunasin + D-Glucose <=> Amygdalin + H2O (R02985, EC 3.2.1.21). Catalysed by beta-glucosidase: SBI_00278, SBI_03425, SBI_07447, SBI_08860, SBI_09785, SBI_09920, SBI_09979; beta-glucosidase: bga3, bga12, bga15.
(S)-3-Hydroxybutanoyl-CoA <=> Crotonoyl-CoA. (S)-3-Hydroxybutanoyl-CoA <=> Crotonoyl-CoA + H2O (R03026, EC 4.2.1.17). Catalysed by enoyl-CoA hydratase: echA3 (SBI_01731), echA6 (SBI_03657); 3-hydroxyacyl-CoA dehydrogenase / enoyl-CoA hydratase / 3-hydroxybutyryl-CoA epimerase: SBI_02642.
(S)-2-Methylbutanoyl-CoA <=> 2-Methylbut-2-enoyl-CoA. (S)-2-Methylbutanoyl-CoA + Acceptor <=> 2-Methylbut-2-enoyl-CoA + Reduced acceptor (R03172, EC 1.3.8.5, 1.3.8.7). Catalysed by acyl-CoA dehydrogenase: fadE14, fadE32, fadE33, fadE36, fadE39, fadE42; short-chain 2-methylacyl-CoA dehydrogenase: SBI_06919.
Links (S)-2-Methylbutanoyl-CoA and CoA. (S)-2-Methylbutanoyl-CoA + Enzyme N6-(dihydrolipoyl)lysine <=> CoA + [Dihydrolipoyllysine-residue (2-methylpropanoyl)transferase] S-(2-methylbutanoyl)dihydrolipoyllysine (R03174, EC 2.3.1.168). Catalysed by 2-oxoisovalerate dehydrogenase E2 component (dihydrolipoyl transacylase): SBI_05432, SBI_05445.
(S,S)-Butane-2,3-diol <=> (S)-Acetoin. (S,S)-Butane-2,3-diol + NAD+ <=> (S)-Acetoin + NADH + H+ (R03707, EC 1.1.1.76). Catalysed by meso-butanediol dehydrogenase / (S,S)-butanediol dehydrogenase / diacetyl reductase: SBI_04380.
5-Phosphoribosylamine <=> 5'-Phosphoribosylglycinamide. ATP + 5-Phosphoribosylamine + Glycine <=> ADP + Orthophosphate + 5'-Phosphoribosylglycinamide (R04144, EC 6.3.4.13). Catalysed by phosphoribosylamine---glycine ligase: SBI_05712.
5'-Phosphoribosylglycinamide <=> 5'-Phosphoribosyl-N-formylglycinamide. 10-Formyltetrahydrofolate + 5'-Phosphoribosylglycinamide <=> Tetrahydrofolate + 5'-Phosphoribosyl-N-formylglycinamide (R04325, EC 2.1.2.2). Catalysed by phosphoribosylglycinamide formyltransferase 1: purN (SBI_04756).
5'-Phosphoribosyl-N-formylglycinamide <=> 2-(Formamido)-N1-(5'-phosphoribosyl)acetamidine. ATP + 5'-Phosphoribosyl-N-formylglycinamide + L-Glutamine + H2O <=> ADP + Orthophosphate + 2-(Formamido)-N1-(5'-phosphoribosyl)acetamidine + L-Glutamate (R04463, EC 6.3.5.3). Catalysed by phosphoribosylformylglycinamidine synthase subunit PurS: SBI_05724; phosphoribosylformylglycinamidine synthase subunit PurQ / glutaminase: SBI_05725; phosphoribosylformylglycinamidine synthase subunit PurL: SBI_05726.
2-(Formamido)-N1-(5'-phosphoribosyl)acetamidine <=> Aminoimidazole ribotide. ATP + 2-(Formamido)-N1-(5'-phosphoribosyl)acetamidine <=> ADP + Orthophosphate + Aminoimidazole ribotide (R04208, EC 6.3.3.1). Catalysed by phosphoribosylformylglycinamidine cyclo-ligase: SBI_05730.
Aminoimidazole ribotide <=> 5-Carboxyamino-1-(5-phospho-D-ribosyl)imidazole. ATP + Aminoimidazole ribotide + HCO3- <=> ADP + Orthophosphate + 5-Carboxyamino-1-(5-phospho-D-ribosyl)imidazole (R07404, EC 6.3.4.18). Catalysed by 5-(carboxyamino)imidazole ribonucleotide synthase: SBI_04514.
5-Carboxyamino-1-(5-phospho-D-ribosyl)imidazole <=> 1-(5-Phospho-D-ribosyl)-5-amino-4-imidazolecarboxylate (R07405, EC 5.4.99.18). Catalysed by 5-(carboxyamino)imidazole ribonucleotide mutase: SBI_04513.
1-(5-Phospho-D-ribosyl)-5-amino-4-imidazolecarboxylate <=> 1-(5'-Phosphoribosyl)-5-amino-4-(N-succinocarboxamide)-imidazole. ATP + 1-(5-Phospho-D-ribosyl)-5-amino-4-imidazolecarboxylate + L-Aspartate <=> ADP + Orthophosphate + 1-(5'-Phosphoribosyl)-5-amino-4-(N-succinocarboxamide)-imidazole (R04591, EC 6.3.2.6). Catalysed by phosphoribosylaminoimidazole-succinocarboxamide synthase: SBI_05716.
1-(5'-Phosphoribosyl)-5-amino-4-(N-succinocarboxamide)-imidazole <=> 1-(5'-Phosphoribosyl)-5-amino-4-imidazolecarboxamide. 1-(5'-Phosphoribosyl)-5-amino-4-(N-succinocarboxamide)-imidazole <=> Fumarate + 1-(5'-Phosphoribosyl)-5-amino-4-imidazolecarboxamide (R04559, EC 4.3.2.2). Catalysed by adenylosuccinate lyase: purB (SBI_08850).
1-(5'-Phosphoribosyl)-5-amino-4-imidazolecarboxamide <=> 1-(5'-Phosphoribosyl)-5-formamido-4-imidazolecarboxamide. 10-Formyltetrahydrofolate + 1-(5'-Phosphoribosyl)-5-amino-4-imidazolecarboxamide <=> Tetrahydrofolate + 1-(5'-Phosphoribosyl)-5-formamido-4-imidazolecarboxamide (R04560, EC 2.1.2.3). Catalysed by phosphoribosylaminoimidazolecarboxamide formyltransferase / IMP cyclohydrolase: purH.
(2S,3S)-3-Hydroxy-2-methylbutanoyl-CoA <=> 2-Methylacetoacetyl-CoA. (2S,3S)-3-Hydroxy-2-methylbutanoyl-CoA + NAD+ <=> 2-Methylacetoacetyl-CoA + NADH + H+ (R04203, EC 1.1.1.35). Catalysed by 3-hydroxyacyl-CoA dehydrogenase / enoyl-CoA hydratase / 3-hydroxybutyryl-CoA epimerase: SBI_02642.
(2S,3S)-3-Hydroxy-2-methylbutanoyl-CoA <=> 2-Methylbut-2-enoyl-CoA. (2S,3S)-3-Hydroxy-2-methylbutanoyl-CoA <=> 2-Methylbut-2-enoyl-CoA + H2O (R04204, EC 4.2.1.17). Catalysed by enoyl-CoA hydratase: echA3, echA6; 3-hydroxyacyl-CoA dehydrogenase / enoyl-CoA hydratase / 3-hydroxybutyryl-CoA epimerase: SBI_02642.
2-Octaprenyl-6-methoxy-1,4-benzoquinone <=> 2-Octaprenyl-3-methyl-6-methoxy-1,4-benzoquinone. 2-Octaprenyl-6-methoxy-1,4-benzoquinone + S-Adenosyl-L-methionine <=> 2-Octaprenyl-3-methyl-6-methoxy-1,4-benzoquinone + S-Adenosyl-L-homocysteine (R04990). Catalysed by demethylmenaquinone methyltransferase / 2-methoxy-6-polyprenyl-1,4-benzoquinol methylase: ubiE.
2-Octaprenyl-3-methyl-5-hydroxy-6-methoxy-1,4-benzoquinone <=> Ubiquinone-8. 2-Octaprenyl-3-methyl-5-hydroxy-6-methoxy-1,4-benzoquinone + S-Adenosyl-L-methionine <=> Ubiquinone-8 + S-Adenosyl-L-homocysteine (R05614, EC 2.1.1.64). Catalysed by 2-polyprenyl-6-hydroxyphenyl methylase / 3-demethylubiquinone-9 3-methyltransferase: SBI_00216, SBI_09094.
3,5-Dihydroxy-phenylglycine <=> 3,5-Dihydroxyphenylglyoxylate. 3,5-Dihydroxy-phenylglycine + 2-Oxoglutarate <=> 3,5-Dihydroxyphenylglyoxylate + L-Glutamate (R06634, EC 2.6.1.103). Catalysed by (S)-3,5-dihydroxyphenylglycine transaminase: SBI_01124.
Diplopterol <=> Squalene. Squalene + H2O <=> Diplopterol (R07323, EC 4.2.1.129). Catalysed by squalene-hopene/tetraprenyl-beta-curcumene cyclase: SBI_00220, hopA (SBI_02586).
Butanoyl-CoA <=> Crotonoyl-CoA. Butanoyl-CoA + NADP+ <=> Crotonoyl-CoA + NADPH + H+ (R09738, EC 1.3.1.86). Catalysed by crotonyl-CoA reductase: SBI_01394, SBI_02836.
dTDP-6-deoxy-beta-L-talose <=> dTDP-L-rhamnose (R10279, EC 5.1.3.25). Catalysed by dTDP-L-rhamnose 4-epimerase: SBI_01951.
meso-2,3-Butanediol <=> (S)-Acetoin. meso-2,3-Butanediol + NAD+ <=> (S)-Acetoin + NADH + H+ (R10504, EC 1.1.1.-). Catalysed by (R,R)-butanediol dehydrogenase / meso-butanediol dehydrogenase / diacetyl reductase: SBI_09931.
meso-2,3-Butanediol <=> (R)-Acetoin. meso-2,3-Butanediol + NAD+ <=> (R)-Acetoin + NADH + H+ (R10505, EC 1.1.1.-). Catalysed by meso-butanediol dehydrogenase / (S,S)-butanediol dehydrogenase / diacetyl reductase: SBI_04380.
OA-6129 C <=> Deacetylepithienamycin F. OA-6129 C + H2O <=> Deacetylepithienamycin F + Pantothenate (R10752, EC 3.5.1.-). Catalysed by putative pantetheine hydrolase: SBI_06476.
Very-long-chain acyl-CoA <=> Very-long-chain alpha-carboxyacyl-CoA. ATP + Very-long-chain acyl-CoA + HCO3- <=> ADP + Orthophosphate + Very-long-chain alpha-carboxyacyl-CoA (R13256, EC 6.4.1.-). Catalysed by acetyl-CoA/propionyl-CoA/long-chain acyl-CoA carboxylase, biotin carboxylase, biotin carboxyl carrier protein: SBI_04611, SBI_06761; propionyl-CoA/long-chain acyl-CoA carboxylase carboxyl transferase subunit: SBI_04601; acyl-CoA carboxylase epsilon subunit: SBI_04602.
Bilirubin <=> Biliverdin. Bilirubin + Oxidised coenzyme F420-(gamma-Glu)n <=> Biliverdin + Reduced coenzyme F420-(gamma-Glu)n (R12481, EC 1.3.98.-). Catalysed by F420H(2)-dependent biliverdin reductase: SBI_05665, SBI_07207.
Links Very-long-chain acyl-[acyl-carrier protein] and Very-long-chain trans-2-enoyl-[acyl-carrier protein]. Very-long-chain acyl-[acyl-carrier protein] + NAD+ <=> Very-long-chain trans-2-enoyl-[acyl-carrier protein] + NADH + H+ (R13265, EC 1.3.1.118). Catalysed by meromycolic acid enoyl-[acyl-carrier protein] reductase: SBI_08182.
UDP-glucose <=> D-Glucose 1-phosphate. UTP + D-Glucose 1-phosphate <=> Diphosphate + UDP-glucose (R00289, EC 2.7.7.9). Catalysed by UTP--glucose-1-phosphate uridylyltransferase: SBI_02681, gtaB (SBI_06486).
D-Fructose <=> D-Fructose 6-phosphate. ATP + D-Fructose <=> ADP + D-Fructose 6-phosphate (R00760, EC 2.7.1.4). Catalysed by fructokinase: scrK (SBI_08022).
Sucrose <=> D-Fructose. Sucrose + H2O <=> D-Fructose + D-Glucose (R00801, EC 3.2.1.20, 3.2.1.26). Catalysed by alpha-glucosidase: SBI_00682, SBI_01652, SBI_01990, SBI_02312, SBI_02834, SBI_07730, SBI_08696; beta-fructofuranosidase: SBI_05165.
UDP-glucose <=> alpha,alpha'-Trehalose 6-phosphate. UDP-glucose + alpha-D-Glucose 6-phosphate <=> UDP + alpha,alpha'-Trehalose 6-phosphate (R02737, EC 2.4.1.15). Catalysed by trehalose 6-phosphate synthase: otsA (SBI_04951).
alpha,alpha'-Trehalose 6-phosphate <=> alpha,alpha-Trehalose. alpha,alpha'-Trehalose 6-phosphate + H2O <=> alpha,alpha-Trehalose + Orthophosphate (R02778, EC 3.1.3.12). Catalysed by trehalose 6-phosphate phosphatase: otsB (SBI_04952).
(S)-3-Methyl-2-oxopentanoic acid + Enzyme N6-(lipoyl)lysine <=> [Dihydrolipoyllysine-residue (2-methylpropanoyl)transferase] S-(2-methylbutanoyl)dihydrolipoyllysine + CO2 (R04225, EC 1.2.4.4). Catalysed by 2-oxoisovalerate dehydrogenase E1 component subunit alpha: SBI_05430, SBI_05443; 2-oxoisovalerate dehydrogenase E1 component subunit beta: SBI_05431, SBI_05444.
Prephytoene diphosphate <=> all-trans-Phytoene + Diphosphate (R07270, EC 2.5.1.32). Catalysed by 15-cis-phytoene synthase: SBI_01621, hopD.
Enzyme N6-(dihydrolipoyl)lysine + NAD+ <=> Enzyme N6-(lipoyl)lysine + NADH + H+ (R07618, EC 1.8.1.4). Catalysed by dihydrolipoyl dehydrogenase: lpdA1, lpdA2, lpdA3.
Long-chain acyl-[acyl-carrier protein] + NAD+ <=> Long-chain trans-2-enoyl-[acyl-carrier protein] + NADH + H+ (R13261, EC 1.3.1.118). Catalysed by meromycolic acid enoyl-[acyl-carrier protein] reductase: SBI_08182.

Other genes on the map
SBI_00077: pyruvate phosphate dikinase [K01006; EC 2.7.9.1]
SBI_07253: pyruvate phosphate dikinase [K01006; EC 2.7.9.1]
SBI_08788: peptidase C45 acyl-coenzyme A:6-aminopenicillanic acid acyl-transferase [K19200]

This pathway is Biosynthesis of secondary metabolites - Streptomyces bingchenggensis.
KEGG pathway sbh01110

Modules complete in this genome
Valine/isoleucine biosynthesis, pyruvate => valine / 2-oxobutanoate => isoleucine (M00019)
Riboflavin biosynthesis, plants and bacteria, GTP => riboflavin/FMN/FAD (M00125)
C10-C20 isoprenoid biosynthesis, bacteria (M00364)
C10-C20 isoprenoid biosynthesis, archaea (M00365)
Histidine biosynthesis, PRPP => histidine (M00026)
Threonine biosynthesis, aspartate => homoserine => threonine (M00018)
Heme biosynthesis, plants and bacteria, glutamate => heme (M00121)
C5 isoprenoid biosynthesis, non-mevalonate pathway (M00096)
Type II polyketide backbone biosynthesis, acyl-CoA + malonyl-CoA => polyketide (M00778)
Leucine biosynthesis, 2-oxoisovalerate => 2-oxoisocaproate (M00432)
Siroheme biosynthesis, glutamyl-tRNA => siroheme (M00846)
Pentalenolactone biosynthesis, farnesyl-PP => pentalenolactone (M00819)
dTDP-L-Rha biosynthesis, Glc-1P => dTDP-L-Rha (M00793)
PQS (Pseudomonas quinolone signal) degradation, HHQ => PQS => anthranilate (M01066)
Ornithine-ammonia cycle (M00978)
